AGORA2 Bacillus atrophaeus BACI051 N, a genome-scale metabolic model of Bacillus atrophaeus BACI051 N: subsystems with one or two reactions

1. D-Arginine:2-oxoglutarate aminotransferase
   2-Oxocarboxylate + D-arginine <=> 5-Guanidino-2-oxopentanoate + D-Amino acid + proton  (cytosol)
   Genes: WP_003327785.1
2. D-Ornithine:2-oxoglutarate aminotransferase
   2-Oxocarboxylate + D-ornithinium(1+) <=> 5-amino-2-oxopentanoic acid + D-Amino acid + proton  (cytosol)
   Genes: WP_003327785.1
Subsystem: D-Arginine and D-ornithine metabolism

1. (3S)-3-Hydroxyacyl-CoA:NAD+ oxidoreductase
   (Hydroxymethylphenyl)succinyl-CoA + Nicotinamide adenine dinucleotide <=> Benzoylsuccinyl-CoA + proton + Nicotinamide adenine dinucleotide - reduced  (cytosol)
   Genes: BAC51N_RS07615 or WP_003327006.1
2. 4-Carboxymethyl-4-methylbut-2-en-1,4-olide methylmutase
   4-Methylmuconolactone <=> 3-Methylmuconolactone  (cytosol)
   Genes: WP_003328475.1
Subsystem: Toluene degradation

1. 3-Hydroxypropionyl-CoA hydro-lyase
   3-hydroxypropanoyl-CoA(4-) <=> Water + acryloyl-CoA(4-)  (cytosol)
   Genes: WP_003327763.1 or WP_003328841.1 or WP_003325180.1 or WP_003327703.1 or BAC51N_RS04335 or BAC51N_RS06145
2. 3-Hydroxypropionyl-CoA Synthatase
   3-hydroxypropanoyl-CoA(4-) + ADP + hydrogenphosphate <=> 3-hydroxypropionate + ATP + Coenzyme A  (cytosol)
   Genes: WP_003327702.1 or BAC51N_RS08790 or BAC51N_RS08795
Subsystem: Carbon fixation pathways in prokaryotes

1. acetyl-CoA:pseudotropine O-acetyltransferase
   Acetyl-CoA + Pseudotropine <=> Acetylpseudotropine + Coenzyme A  (cytosol)
   Genes: WP_003325499.1 or BAC51N_RS10815
2. acyl-CoA:pseudotropine O-acyltransferase
   Acyl coenzyme A + Pseudotropine <=> Coenzyme A + proton + O-Acylpseudotropine  (cytosol)
   Genes: WP_003325499.1 or BAC51N_RS10815
Subsystem: Tropane, piperidine and pyridine alkaloid biosynthesis

1. 17-O-acetylnorajmaline:NADP+ oxidoreductase
   17-O-Acetylnorajmaline + Nicotinamide adenine dinucleotide phosphate <=> 1,2-Dihydrovomilenine + 2 proton + Nicotinamide adenine dinucleotide phosphate - reduced  (cytosol)
   Genes: WP_003329006.1
Subsystem: Indole alkaloid biosynthesis

1. biuret amidohydrolase
   Biuret + Water <=> Allophanate + Ammonium  (cytosol)
   Genes: def or BAC51N_RS16670 or BAC51N_RS01365 or WP_003329137.1
2. Biuret amidohydrolase
   Biuret + Water + proton <=> Carbon dioxide + Ammonium + Urea  (cytosol)
   Genes: WP_003329137.1 or BAC51N_RS01365 or BAC51N_RS16670 or def
Subsystem: Atrazine degradation

1. (3S)-citryl-CoA oxaloacetate-lyase (acetyl-CoA-forming)
   (3S)-Citryl-CoA <=> Acetyl-CoA + proton + Oxaloacetate  (cytosol)
   Genes: BAC51N_RS13230
Subsystem: C5-branched dibasic acid metabolism

1. Cytochrome Cbb3 oxidase (Ubiquinol), EC 1.10.3.10
   4 proton [cytosol] + 0.5 O2 [cytosol] + Ubiquinol-8 [cytosol] => Water [cytosol] + 4 proton [extracellular space] + Ubiquinone-8 [cytosol]
   Genes: 876283.3.3534_5.peg or 876283.3.3535_6.peg or 876283.3.3536_7.peg or 876283.3.3537_8.peg
2. Inorganic Diphosphatase, EC 3.6.1.1
   Water + Diphosphate => proton + 2 hydrogenphosphate  (cytosol)
   Genes: AAHT65_RS06210 or BAC51N_RS19350
Subsystem: Oxidative phosphorylation

1. 2,3-Dimethylmalate pyruvate-lyase
   2,3-Dimethylmalate <=> Propionate + Pyruvate  (cytosol)
   Genes: menB
Subsystem: Nicotine degradation

1. B-galactosidase (Lactulose)
   Water + Lactulose => D-Fructose + D-Galactose  (cytosol)
   Genes: 876283.3.3666_16.peg
Subsystem: Heparan sulfate degradation

1. glutamyl-tRNA reductase, EC 1.2.1.70
   L-Glutamyl-tRNA(Glu) + proton + Nicotinamide adenine dinucleotide phosphate - reduced => L-Glutamate 1-semialdehyde + Nicotinamide adenine dinucleotide phosphate + tRNA (Glu)  (cytosol)
   Genes: BAC51N_RS06325 or WP_003325217.1
2. Glutamyl-tRNA synthetase, EC 6.1.1.17
   ATP + L-glutamate + tRNA (Glu) => AMP + L-Glutamyl-tRNA(Glu) + Diphosphate  (cytosol)
   Genes: BAC51N_RS19970
Subsystem: tRNA Charging

1. Beta-Galactosidase, EC 3.2.1.23
   gibberellin A1(1-) + Water => GA2 + D-Galactose  (cytosol)
   Genes: BAC51N_RS17580 or WP_003328386.1
Subsystem: Glycosphingolipid metabolism

1. Glutathione Peroxidase, EC 1.11.1.9
   5(S)-HPETE(1-) + 2 Reduced glutathione => 5(S)-HETE + Oxidized glutathione + Water  (cytosol)
   Genes: WP_003325695.1
Subsystem: Arachidonic acid metabolism

1. isochorismatase, EC 3.3.2.1
   Water + Isochorismate => 2,3-Dihydro-2,3-dihydroxybenzoate + Pyruvate  (cytosol)
   Genes: WP_003327129.1 or WP_003327145.1 or WP_003325058.1 or AAHT65_RS06580 or WP_003326602.1
2. Isochorismate pyruvate-lyase (salicylate-forming), EC 4.1.99.-
   Isochorismate => Pyruvate + Salicylic acid, o-Hydroxybenzoic acid  (cytosol)
   Genes: splB or BAC51N_RS18445
Subsystem: Biosynthesis of siderophore group nonribosomal peptides

1. 3-Sulfoalanine Carboxy-Lyase, EC 4.1.1.15, 4.1.1.29
   L-cysteate(1-) + proton => Carbon dioxide + Taurine  (cytosol)
   Genes: BAC51N_RS16715 or AAHT65_RS14735
2. L-arginine:taurine amidinotransferase
   L-arginine + Taurine <=> Ornithine + Taurocyamine  (cytosol)
   Genes: BAC51N_RS13140
Subsystem: Taurine and hypotaurine metabolism

1. [Protein]-L-serine epimerase
   Protein serine <=> [Protein]-D-serine  (cytosol)
   Genes: WP_003325193.1 or BAC51N_RS06215
2. ATP:protein-L-histidine N(pi)-phosphotransferase
   ATP + Protein histidine => ADP + proton + Protein N-pros-phosphohistidine  (cytosol)
   Genes: AAHT65_RS00305 or BAC51N_RS20095
Subsystem: Histone phosphorylation

1. cis-2-Methyl-5-isopropylhexa-2,5-dienal dehydrogenase
   cis-2-Methyl-5-isopropylhexa-2,5-dienal + Water + Nicotinamide adenine dinucleotide <=> cis-2-Methyl-5-isopropylhexa-2,5-dienoic acid + 2 proton + Nicotinamide adenine dinucleotide - reduced  (cytosol)
   Genes: WP_003328886.1 or BAC51N_RS01885
2. trans-2-Methyl-5-isopropylhexa-2,5-dienal dehydrogenase
   Water + Nicotinamide adenine dinucleotide + trans-2-Methyl-5-isopropylhexa-2,5-dienal <=> 2 proton + Nicotinamide adenine dinucleotide - reduced + trans-2-Methyl-5-isopropylhexa-2,5-dienoic acid  (cytosol)
   Genes: WP_003328886.1 or BAC51N_RS01885
Subsystem: Limonene and pinene degradation

1. N-Methyl-2-oxoglutaramate methylamidohydrolase
   Water + N-Methyl-2-oxoglutaramate <=> 2-Oxoglutarate + methylammonium  (cytosol)
   Genes: WP_003326699.1
Subsystem: Primary amine metabolism

1. Spore photoproduct lyase (EC 4.1.99.-)
   2-Methylnaphthalene + Fumarate => Naphthyl-2-methyl-succinic acid  (cytosol)
   Genes: splB or BAC51N_RS18445
2. Acetyl-CoA:acetoacetyl-CoA transferase, alpha subunit (EC 2.8.3.8), EC 2.8.3.-
   Naphthyl-2-methyl-succinic acid + Succinyl-CoA <=> Naphthyl-2-methyl-succinyl-CoA + Succinate  (cytosol)
   Genes: BAC51N_RS12315 and BAC51N_RS12310
Subsystem: Naphthalene degradation

1. (Z)-phenylacetaldehyde-oxime hydro-lyase
   (Z)-Phenylacetaldehyde oxime <=> Benzyl cyanide + Water  (cytosol)
   Genes: WP_003325730.1 or WP_003328140.1 or BAC51N_RS14630 or BAC51N_RS12265
Subsystem: Cyanoamino acid metabolism

1. pheophorbide-a hydrolase (decarboxylating)
   Water + Pheophorbide a <=> Carbon dioxide + methanol + Pyropheophorbide a  (cytosol)
   Genes: BAC51N_RS17585 or BAC51N_RS17610 or BAC51N_RS11530 or WP_013390426.1 or WP_003328387.1
Subsystem: Porphyrin and chlorophyll metabolism

1. Palmitoyl Coenzyme A Hydrolase
   choloyl-CoA(4-) + Water => Cholate + Coenzyme A + proton  (cytosol)
   Genes: WP_003327702.1 or BAC51N_RS08790 or BAC51N_RS08795
2. Alcohol Dehydrogenase Bile Acid Biosynthesis
   Nicotinamide adenine dinucleotide + 5beta-cholestane-3alpha,7alpha,26-triol <=> proton + Nicotinamide adenine dinucleotide - reduced + 3alpha,7alpha-dihydroxy-5beta-cholestan-26-al  (cytosol)
   Genes: WP_003327219.1 or WP_003326009.1 or BAC51N_RS13550 or WP_003327856.1 or WP_003327930.1
Subsystem: Bile acid synthesis

1. RE1944, EC 2.3.1.65
   ATP + Lipoate <=> lipoyl-AMP(1-) + Diphosphate  (cytosol)
   Genes: BAC51N_RS10290
Subsystem: Lipoate metabolism

1. Sedoheptulose 1,7-bisphosphate 1-phosphohydrolase
   Water + Sedoheptulose 1,7-bisphosphate => hydrogenphosphate + Sedoheptulose 7-phosphate  (cytosol)
   Genes: BAC51N_RS20170 or WP_003325066.1
Subsystem: Carbon fixation in photosynthetic organisms

1. S-Adenosyl-L-methionine:unsaturated-phospholipid methyltransferase
   S-Adenosyl-L-methionine + Phospholipid olefinic fatty acid <=> S-Adenosyl-L-homocysteine + proton + Phospholipid methylene fatty acid  (cytosol)
   Genes: BAC51N_RS18880
Subsystem: Isoquinoline alkaloid biosynthesis

1. ATP:Pantothenate 4-Phosphotransferase, EC 2.7.1.33
   N-[(R)-pantothenoyl]-L-cysteinate + ATP <=> N-((R)-4-Phosphopantothenoyl)-L-cysteine + ADP + proton  (cytosol)
   Genes: BAC51N_RS10980
Subsystem: CoA catabolism